GCF_039521305.1 (pascalaldo/bigg_models_data): Nicotinate and nicotinamide metabolism
Organism: an organism or community that the file does not name
3 reactions and 2 genes.
The model file names no subsystems; reactions are grouped by the subsystem or pathway that their identifiers have in BiGG, VMH, KEGG or MetaCyc, so a group may be only a fragment of its pathway.

- L-Aspartate + NAD+ → 2 H+ + Iminoaspartate + NADH in the cytosol. L-aspartate oxidase (EC 1.4.1.21), encoded by CLOINNGCF_039521305_20195.
- L-Aspartate + NADP+ → 2 H+ + Iminoaspartate + NADPH in the cytosol. L-aspartate oxidase (EC 1.4.1.21), encoded by CLOINNGCF_039521305_20195.
- H+ + Nicotinate + 5-Phospho-alpha-D-ribose 1-diphosphate ⇌ Nicotinate D-ribonucleotide + Diphosphate in the cytosol. NAPRTase (rev) (EC 2.4.2.11), encoded by CLOINNGCF_039521305_01915.

Genes: CLOINNGCF_039521305_20195, CLOINNGCF_039521305_01915